One subsystem of Model Exported from COBRA Toolbox (lzh0321/dMORP-different-pH), a genome-scale metabolic model of an organism or community that the file does not name: 1529 reactions and 554 genes (part 4 of 11).

- Acetyl-CoA [cytoplasm] + Octanoyl-CoA [cytoplasm] + 8.17619 prot-A0A8B4BYB3 [unknownCompartment3] => 3-Oxodecanoyl-CoA [cytoplasm] + CoA [cytoplasm]. Octanoyl-CoA:acetyl-CoA C-acyltransferase, encoded by SAMN02745208_01978.
- 3-Oxodecanoyl-CoA [cytoplasm] + CoA [cytoplasm] + 0.773423 prot-A0A8B4BYB3 [unknownCompartment3] => Acetyl-CoA [cytoplasm] + Octanoyl-CoA [cytoplasm]. Octanoyl-CoA:acetyl-CoA C-acyltransferase (reversible), encoded by SAMN02745208_01978.
- Acetyl-CoA [cytoplasm] + Octanoyl-CoA [cytoplasm] + 8.09722 prot-A0A8B4BX50 [unknownCompartment3] => 3-Oxodecanoyl-CoA [cytoplasm] + CoA [cytoplasm]. Octanoyl-CoA:acetyl-CoA C-acyltransferase, encoded by SAMN02745208_01581.
- 3-Oxodecanoyl-CoA [cytoplasm] + CoA [cytoplasm] + 0.765953 prot-A0A8B4BX50 [unknownCompartment3] => Acetyl-CoA [cytoplasm] + Octanoyl-CoA [cytoplasm]. Octanoyl-CoA:acetyl-CoA C-acyltransferase (reversible), encoded by SAMN02745208_01581.
- Acetyl-CoA [cytoplasm] + Lauroyl-CoA [cytoplasm] + 8.17619 prot-A0A8B4BYB3 [unknownCompartment3] => 3-Oxotetradecanoyl-CoA [cytoplasm] + CoA [cytoplasm]. Lauroyl-CoA:acetyl-CoA C-acyltransferase, encoded by SAMN02745208_01978.
- 3-Oxotetradecanoyl-CoA [cytoplasm] + CoA [cytoplasm] + 0.773423 prot-A0A8B4BYB3 [unknownCompartment3] => Acetyl-CoA [cytoplasm] + Lauroyl-CoA [cytoplasm]. Lauroyl-CoA:acetyl-CoA C-acyltransferase (reversible), encoded by SAMN02745208_01978.
- Acetyl-CoA [cytoplasm] + Lauroyl-CoA [cytoplasm] + 8.09722 prot-A0A8B4BX50 [unknownCompartment3] => 3-Oxotetradecanoyl-CoA [cytoplasm] + CoA [cytoplasm]. Lauroyl-CoA:acetyl-CoA C-acyltransferase, encoded by SAMN02745208_01581.
- 3-Oxotetradecanoyl-CoA [cytoplasm] + CoA [cytoplasm] + 0.765953 prot-A0A8B4BX50 [unknownCompartment3] => Acetyl-CoA [cytoplasm] + Lauroyl-CoA [cytoplasm]. Lauroyl-CoA:acetyl-CoA C-acyltransferase (reversible), encoded by SAMN02745208_01581.
- Acetyl-CoA [cytoplasm] + Decanoyl-CoA [cytoplasm] + 8.17619 prot-A0A8B4BYB3 [unknownCompartment3] => 3-Oxododecanoyl-CoA [cytoplasm] + CoA [cytoplasm]. Decanoyl-CoA:acetyl-CoA C-acyltransferase, encoded by SAMN02745208_01978.
- 3-Oxododecanoyl-CoA [cytoplasm] + H+ [cytoplasm] + NADH [cytoplasm] + 0.0173377 prot-A0A8B4BW45 [unknownCompartment3] => (S)-3-Hydroxydodecanoyl-CoA [cytoplasm] + NAD [cytoplasm]. (S)-3-Hydroxydodecanoyl-CoA:NAD+ oxidoreductase (reversible), encoded by SAMN02745208_02428.
- (S)-3-Hydroxydodecanoyl-CoA [cytoplasm] + NAD [cytoplasm] + 0.000194335 prot-A0A8B4BW45 [unknownCompartment3] => 3-Oxododecanoyl-CoA [cytoplasm] + H+ [cytoplasm] + NADH [cytoplasm]. (S)-3-Hydroxydodecanoyl-CoA:NAD+ oxidoreductase, encoded by SAMN02745208_02428.
- 3-Oxododecanoyl-CoA [cytoplasm] + H+ [cytoplasm] + NADH [cytoplasm] + 0.0475272 prot-A0A8B4BV79 [unknownCompartment3] => (S)-3-Hydroxydodecanoyl-CoA [cytoplasm] + NAD [cytoplasm]. (S)-3-Hydroxydodecanoyl-CoA:NAD+ oxidoreductase (reversible), encoded by SAMN02745208_01977.
- (S)-3-Hydroxydodecanoyl-CoA [cytoplasm] + NAD [cytoplasm] + 0.000532723 prot-A0A8B4BV79 [unknownCompartment3] => 3-Oxododecanoyl-CoA [cytoplasm] + H+ [cytoplasm] + NADH [cytoplasm]. (S)-3-Hydroxydodecanoyl-CoA:NAD+ oxidoreductase, encoded by SAMN02745208_01977.
- 3-Oxododecanoyl-CoA [cytoplasm] + CoA [cytoplasm] + 0.773423 prot-A0A8B4BYB3 [unknownCompartment3] => Acetyl-CoA [cytoplasm] + Decanoyl-CoA [cytoplasm]. Decanoyl-CoA:acetyl-CoA C-acyltransferase (reversible), encoded by SAMN02745208_01978.
- Acetyl-CoA [cytoplasm] + Decanoyl-CoA [cytoplasm] + 8.09722 prot-A0A8B4BX50 [unknownCompartment3] => 3-Oxododecanoyl-CoA [cytoplasm] + CoA [cytoplasm]. Decanoyl-CoA:acetyl-CoA C-acyltransferase, encoded by SAMN02745208_01581.
- 3-Oxododecanoyl-CoA [cytoplasm] + CoA [cytoplasm] + 0.765953 prot-A0A8B4BX50 [unknownCompartment3] => Acetyl-CoA [cytoplasm] + Decanoyl-CoA [cytoplasm]. Decanoyl-CoA:acetyl-CoA C-acyltransferase (reversible), encoded by SAMN02745208_01581.
- Acetyl-CoA [cytoplasm] + Hexanoyl-CoA [cytoplasm] + 8.17619 prot-A0A8B4BYB3 [unknownCompartment3] => 3-Oxooctanoyl-CoA [cytoplasm] + CoA [cytoplasm]. Hexanoyl-CoA:acetyl-CoA C-acyltransferase, encoded by SAMN02745208_01978.
- 3-Oxooctanoyl-CoA [cytoplasm] + CoA [cytoplasm] + 0.773423 prot-A0A8B4BYB3 [unknownCompartment3] => Acetyl-CoA [cytoplasm] + Hexanoyl-CoA [cytoplasm]. Hexanoyl-CoA:acetyl-CoA C-acyltransferase (reversible), encoded by SAMN02745208_01978.
- Acetyl-CoA [cytoplasm] + Hexanoyl-CoA [cytoplasm] + 8.09722 prot-A0A8B4BX50 [unknownCompartment3] => 3-Oxooctanoyl-CoA [cytoplasm] + CoA [cytoplasm]. Hexanoyl-CoA:acetyl-CoA C-acyltransferase, encoded by SAMN02745208_01581.
- 3-Oxooctanoyl-CoA [cytoplasm] + CoA [cytoplasm] + 0.765953 prot-A0A8B4BX50 [unknownCompartment3] => Acetyl-CoA [cytoplasm] + Hexanoyl-CoA [cytoplasm]. Hexanoyl-CoA:acetyl-CoA C-acyltransferase (reversible), encoded by SAMN02745208_01581.
- Acetyl-CoA [cytoplasm] + Butanoyl-CoA [cytoplasm] + 5.44193 prot-A0A8B4BUV8 [unknownCompartment3] => 3-Oxohexanoyl-CoA [cytoplasm] + CoA [cytoplasm]. butanoyl-CoA:acetyl-CoA C-butanoyltransferase, encoded by SAMN02745208_01843.
- 3-Oxohexanoyl-CoA [cytoplasm] + H+ [cytoplasm] + NADH [cytoplasm] + 0.0173377 prot-A0A8B4BW45 [unknownCompartment3] => (S)-Hydroxyhexanoyl-CoA [cytoplasm] + NAD [cytoplasm]. (S)-Hydroxyhexanoyl-CoA:NAD+ oxidoreductase (reversible), encoded by SAMN02745208_02428.
- (S)-Hydroxyhexanoyl-CoA [cytoplasm] + NAD [cytoplasm] + 0.000194335 prot-A0A8B4BW45 [unknownCompartment3] => 3-Oxohexanoyl-CoA [cytoplasm] + H+ [cytoplasm] + NADH [cytoplasm]. (S)-Hydroxyhexanoyl-CoA:NAD+ oxidoreductase, encoded by SAMN02745208_02428.
- 3-Oxohexanoyl-CoA [cytoplasm] + H+ [cytoplasm] + NADH [cytoplasm] + 0.0475272 prot-A0A8B4BV79 [unknownCompartment3] => (S)-Hydroxyhexanoyl-CoA [cytoplasm] + NAD [cytoplasm]. (S)-Hydroxyhexanoyl-CoA:NAD+ oxidoreductase (reversible), encoded by SAMN02745208_01977.
- (S)-Hydroxyhexanoyl-CoA [cytoplasm] + NAD [cytoplasm] + 0.000532723 prot-A0A8B4BV79 [unknownCompartment3] => 3-Oxohexanoyl-CoA [cytoplasm] + H+ [cytoplasm] + NADH [cytoplasm]. (S)-Hydroxyhexanoyl-CoA:NAD+ oxidoreductase, encoded by SAMN02745208_01977.
- 3-Oxohexanoyl-CoA [cytoplasm] + CoA [cytoplasm] + 0.387392 prot-A0A8B4BUV8 [unknownCompartment3] => Acetyl-CoA [cytoplasm] + Butanoyl-CoA [cytoplasm]. butanoyl-CoA:acetyl-CoA C-butanoyltransferase (reversible), encoded by SAMN02745208_01843.
- Acetyl-CoA [cytoplasm] + Butanoyl-CoA [cytoplasm] + 5.47593 prot-A0A8B4BSG3 [unknownCompartment3] => 3-Oxohexanoyl-CoA [cytoplasm] + CoA [cytoplasm]. butanoyl-CoA:acetyl-CoA C-butanoyltransferase, encoded by SAMN02745208_00991.
- 3-Oxohexanoyl-CoA [cytoplasm] + CoA [cytoplasm] + 0.389812 prot-A0A8B4BSG3 [unknownCompartment3] => Acetyl-CoA [cytoplasm] + Butanoyl-CoA [cytoplasm]. butanoyl-CoA:acetyl-CoA C-butanoyltransferase (reversible), encoded by SAMN02745208_00991.
- Acetyl-CoA [cytoplasm] + Butanoyl-CoA [cytoplasm] + 5.45079 prot-A0A8B4BYB3 [unknownCompartment3] => 3-Oxohexanoyl-CoA [cytoplasm] + CoA [cytoplasm]. butanoyl-CoA:acetyl-CoA C-butanoyltransferase, encoded by SAMN02745208_01978.
- 3-Oxohexanoyl-CoA [cytoplasm] + CoA [cytoplasm] + 0.388023 prot-A0A8B4BYB3 [unknownCompartment3] => Acetyl-CoA [cytoplasm] + Butanoyl-CoA [cytoplasm]. butanoyl-CoA:acetyl-CoA C-butanoyltransferase (reversible), encoded by SAMN02745208_01978.
- Acetyl-CoA [cytoplasm] + Butanoyl-CoA [cytoplasm] + 5.39815 prot-A0A8B4BX50 [unknownCompartment3] => 3-Oxohexanoyl-CoA [cytoplasm] + CoA [cytoplasm]. butanoyl-CoA:acetyl-CoA C-butanoyltransferase, encoded by SAMN02745208_01581.
- 3-Oxohexanoyl-CoA [cytoplasm] + CoA [cytoplasm] + 0.384275 prot-A0A8B4BX50 [unknownCompartment3] => Acetyl-CoA [cytoplasm] + Butanoyl-CoA [cytoplasm]. butanoyl-CoA:acetyl-CoA C-butanoyltransferase (reversible), encoded by SAMN02745208_01581.
- Acetyl-CoA [cytoplasm] + Tetradecanoyl-CoA [cytoplasm] + 8.17619 prot-A0A8B4BYB3 [unknownCompartment3] => 3-Oxopalmitoyl-CoA [cytoplasm] + CoA [cytoplasm]. myristoyl-CoA:acetylCoA C-myristoyltransferase, encoded by SAMN02745208_01978.
- 3-Oxopalmitoyl-CoA [cytoplasm] + H+ [cytoplasm] + NADH [cytoplasm] + 0.0173377 prot-A0A8B4BW45 [unknownCompartment3] => (S)-3-Hydroxyhexadecanoyl-CoA [cytoplasm] + NAD [cytoplasm]. (S)-3-Hydroxyhexadecanoyl-CoA:NAD+ oxidoreductase (reversible), encoded by SAMN02745208_02428.
- (S)-3-Hydroxyhexadecanoyl-CoA [cytoplasm] + NAD [cytoplasm] + 0.000194335 prot-A0A8B4BW45 [unknownCompartment3] => 3-Oxopalmitoyl-CoA [cytoplasm] + H+ [cytoplasm] + NADH [cytoplasm]. (S)-3-Hydroxyhexadecanoyl-CoA:NAD+ oxidoreductase, encoded by SAMN02745208_02428.
- 3-Oxopalmitoyl-CoA [cytoplasm] + H+ [cytoplasm] + NADH [cytoplasm] + 0.0475272 prot-A0A8B4BV79 [unknownCompartment3] => (S)-3-Hydroxyhexadecanoyl-CoA [cytoplasm] + NAD [cytoplasm]. (S)-3-Hydroxyhexadecanoyl-CoA:NAD+ oxidoreductase (reversible), encoded by SAMN02745208_01977.
- (S)-3-Hydroxyhexadecanoyl-CoA [cytoplasm] + NAD [cytoplasm] + 0.000532723 prot-A0A8B4BV79 [unknownCompartment3] => 3-Oxopalmitoyl-CoA [cytoplasm] + H+ [cytoplasm] + NADH [cytoplasm]. (S)-3-Hydroxyhexadecanoyl-CoA:NAD+ oxidoreductase, encoded by SAMN02745208_01977.
- 3-Oxopalmitoyl-CoA [cytoplasm] + CoA [cytoplasm] + 0.773423 prot-A0A8B4BYB3 [unknownCompartment3] => Acetyl-CoA [cytoplasm] + Tetradecanoyl-CoA [cytoplasm]. myristoyl-CoA:acetylCoA C-myristoyltransferase (reversible), encoded by SAMN02745208_01978.
- Acetyl-CoA [cytoplasm] + Tetradecanoyl-CoA [cytoplasm] + 8.09722 prot-A0A8B4BX50 [unknownCompartment3] => 3-Oxopalmitoyl-CoA [cytoplasm] + CoA [cytoplasm]. myristoyl-CoA:acetylCoA C-myristoyltransferase, encoded by SAMN02745208_01581.
- 3-Oxopalmitoyl-CoA [cytoplasm] + CoA [cytoplasm] + 0.765953 prot-A0A8B4BX50 [unknownCompartment3] => Acetyl-CoA [cytoplasm] + Tetradecanoyl-CoA [cytoplasm]. myristoyl-CoA:acetylCoA C-myristoyltransferase (reversible), encoded by SAMN02745208_01581.
- Acetyl-CoA [cytoplasm] + Glycine [cytoplasm] + 0.155287 prot_standard [unknownCompartment3] => CoA [cytoplasm] + L-2-Amino-acetoacetate [cytoplasm]. Succinyl-CoA:glycine C-succinyl-transferase(decarboxylating), no gene assigned.
- CoA [cytoplasm] + L-2-Amino-acetoacetate [cytoplasm] + 0.155287 prot_standard [unknownCompartment3] => Acetyl-CoA [cytoplasm] + Glycine [cytoplasm]. Succinyl-CoA:glycine C-succinyl-transferase(decarboxylating) (reversible), no gene assigned.
- Acetyl-CoA [cytoplasm] + L-Serine [cytoplasm] + 0.0341403 prot-A0A8B4BWF0 [unknownCompartment3] => CoA [cytoplasm] + O-Acetyl-L-serine [cytoplasm]. serine O-acetyltransferase, encoded by SAMN02745208_02550.
- H2S [cytoplasm] + O-Acetyl-L-serine [cytoplasm] + 0.0394636 prot-A0A8B4BVF2 [unknownCompartment3] => Acetate [cytoplasm] + L-Cysteine [cytoplasm]. O3-Acetyl-L-serine acetate-lyase (adding hydrogen sulfide), encoded by SAMN02745208_01003.
- ATP [cytoplasm] + Acetate [cytoplasm] + 0.00802889 prot-A0A8B4BSN4 [unknownCompartment3] => ADP [cytoplasm] + Acetylphosphate [cytoplasm]. ATP:acetate phosphotransferase, encoded by SAMN02745208_00163.
- ADP [cytoplasm] + Acetylphosphate [cytoplasm] + 0.00353904 prot-A0A8B4BUC1 [unknownCompartment3] => ATP [cytoplasm] + Acetate [cytoplasm]. ATP:acetate phosphotransferase (reversible), encoded by SAMN02745208_00881.
- ATP [cytoplasm] + Acetate [cytoplasm] + 0.00829315 prot-A0A8B4BUC1 [unknownCompartment3] => ADP [cytoplasm] + Acetylphosphate [cytoplasm]. ATP:acetate phosphotransferase, encoded by SAMN02745208_00881.
- Acetylphosphate [cytoplasm] + H2O [cytoplasm] + 0.000307722 prot-A0A8B4BU16 [unknownCompartment3] => Acetate [cytoplasm] + Phosphate [cytoplasm]. Acetyl phosphate phosphohydrolase, encoded by SAMN02745208_00758.
- Acetate [cytoplasm] + H+ [cytoplasm] + NADH [cytoplasm] + 0.0608854 prot-A0A8B4BWS1 [unknownCompartment3] => Acetaldehyde [cytoplasm] + H2O [cytoplasm] + NAD [cytoplasm]. Acetaldehyde:NAD+ oxidoreductase, encoded by SAMN02745208_02379.
- Acetaldehyde [cytoplasm] + H+ [cytoplasm] + NADH [cytoplasm] + 0.00332421 prot-A0A8B4BWX8 [unknownCompartment3] => Ethanol [cytoplasm] + NAD [cytoplasm]. ethanol:NAD+ oxidoreductase, encoded by SAMN02745208_02746.
- Ethanol [cytoplasm] + NAD [cytoplasm] + 0.00387824 prot-A0A8B4BWX8 [unknownCompartment3] => Acetaldehyde [cytoplasm] + H+ [cytoplasm] + NADH [cytoplasm]. ethanol:NAD+ oxidoreductase (reversible), encoded by SAMN02745208_02746.
- Acetaldehyde [cytoplasm] + H+ [cytoplasm] + NADH [cytoplasm] + 0.00758333 prot-A0A8B4BUT8 [unknownCompartment3] => Ethanol [cytoplasm] + NAD [cytoplasm]. ethanol:NAD+ oxidoreductase, encoded by SAMN02745208_01345.
- Ethanol [cytoplasm] + NAD [cytoplasm] + 0.00884722 prot-A0A8B4BUT8 [unknownCompartment3] => Acetaldehyde [cytoplasm] + H+ [cytoplasm] + NADH [cytoplasm]. ethanol:NAD+ oxidoreductase (reversible), encoded by SAMN02745208_01345.
- Acetaldehyde [cytoplasm] + H+ [cytoplasm] + NADH [cytoplasm] + 0.0028977 prot-A0A8B4BVZ3 [unknownCompartment3] => Ethanol [cytoplasm] + NAD [cytoplasm]. ethanol:NAD+ oxidoreductase, encoded by SAMN02745208_01201.
- Ethanol [cytoplasm] + NAD [cytoplasm] + 0.00338065 prot-A0A8B4BVZ3 [unknownCompartment3] => Acetaldehyde [cytoplasm] + H+ [cytoplasm] + NADH [cytoplasm]. ethanol:NAD+ oxidoreductase (reversible), encoded by SAMN02745208_01201.
- Acetate [cytoplasm] + LL-2-6-Diaminopimelate [cytoplasm] + 1.82759 prot-A0A8B4BSM8 [unknownCompartment3] => H2O [cytoplasm] + N-acetyl-LL-2-6-diaminopimelate [cytoplasm]. N6-Acetyl-LL-2,6-diaminoheptanedioate amidohydrolase (reversible), encoded by SAMN02745208_00433.
- H2O [cytoplasm] + N-acetyl-LL-2-6-diaminopimelate [cytoplasm] + 0.238989 prot-A0A8B4BSM8 [unknownCompartment3] => Acetate [cytoplasm] + LL-2-6-Diaminopimelate [cytoplasm]. N6-Acetyl-LL-2,6-diaminoheptanedioate amidohydrolase, encoded by SAMN02745208_00433.
- Acetate [cytoplasm] + L-Homocysteine [cytoplasm] + Sulfite [cytoplasm] + Thioredoxin-disulfide [cytoplasm] + 0.108629 prot-A0A8B4BT62 [unknownCompartment3] => O-Acetyl-L-homoserine [cytoplasm] + Thioredoxin [cytoplasm] + Thiosulfate [cytoplasm]. O-acetyl-L-homoserine acetate-lyase (L-homocysteine forming) (reversible), encoded by SAMN02745208_01240.
- H2S [cytoplasm] + O-Acetyl-L-homoserine [cytoplasm] + 1.85579 prot-A0A8B4BVG9 [unknownCompartment3] => Acetate [cytoplasm] + L-Homocysteine [cytoplasm]. O-Acetyl-L-homoserine acetate-lyase (adding methanethiol), encoded by SAMN02745208_02202.
- Acetate [cytoplasm] + L-Homocysteine [cytoplasm] + Sulfite [cytoplasm] + Thioredoxin-disulfide [cytoplasm] + 0.106508 prot-A0A8B4BVG9 [unknownCompartment3] => O-Acetyl-L-homoserine [cytoplasm] + Thioredoxin [cytoplasm] + Thiosulfate [cytoplasm]. O-acetyl-L-homoserine acetate-lyase (L-homocysteine forming) (reversible), encoded by SAMN02745208_02202.
- L-Cysteine [cytoplasm] + O-Acetyl-L-homoserine [cytoplasm] + 1.11233 prot-A0A8B4BT62 [unknownCompartment3] => Acetate [cytoplasm] + Cystathionine [cytoplasm]. O-Acetyl-L-homoserine succinate-lyase (adding cysteine), encoded by SAMN02745208_01240.
- Acetate [cytoplasm] + L-Cysteine [cytoplasm] + Sulfite [cytoplasm] + Thioredoxin-disulfide [cytoplasm] + 0.00421915 prot-A0A8B4BVF2 [unknownCompartment3] => O-Acetyl-L-serine [cytoplasm] + Thioredoxin [cytoplasm] + Thiosulfate [cytoplasm]. O3-acetyl-L-serine:thiosulfate 2-amino-2-carboxyethyltransferase (reducing, L-cysteine-forming); (reversible), encoded by SAMN02745208_01003.
- O-Acetyl-L-serine [cytoplasm] + Thioredoxin [cytoplasm] + Thiosulfate [cytoplasm] + 0.0394636 prot-A0A8B4BVF2 [unknownCompartment3] => Acetate [cytoplasm] + L-Cysteine [cytoplasm] + Sulfite [cytoplasm] + Thioredoxin-disulfide [cytoplasm]. O3-acetyl-L-serine:thiosulfate 2-amino-2-carboxyethyltransferase (reducing, L-cysteine-forming);, encoded by SAMN02745208_01003.
- Acetate [cytoplasm] + L-Cysteine [cytoplasm] + Sulfite [cytoplasm] + Thioredoxin-disulfide [cytoplasm] + 0.00593894 prot-A0A8B4BVG9 [unknownCompartment3] => O-Acetyl-L-serine [cytoplasm] + Thioredoxin [cytoplasm] + Thiosulfate [cytoplasm]. O3-acetyl-L-serine:thiosulfate 2-amino-2-carboxyethyltransferase (reducing, L-cysteine-forming); (reversible), encoded by SAMN02745208_02202.
- O-Acetyl-L-serine [cytoplasm] + Thioredoxin [cytoplasm] + Thiosulfate [cytoplasm] + 0.0555496 prot-A0A8B4BVG9 [unknownCompartment3] => Acetate [cytoplasm] + L-Cysteine [cytoplasm] + Sulfite [cytoplasm] + Thioredoxin-disulfide [cytoplasm]. O3-acetyl-L-serine:thiosulfate 2-amino-2-carboxyethyltransferase (reducing, L-cysteine-forming);, encoded by SAMN02745208_02202.
- H2O [cytoplasm] + L-Cysteine [cytoplasm] + 17.6841 prot-A0A8B4BTN1 [unknownCompartment3] => H2S [cytoplasm] + NH3 [cytoplasm] + Pyruvate [cytoplasm]. L-Cysteine L-homocysteine-lyase (deaminating), encoded by SAMN02745208_01239.
- 3 H2O [cytoplasm] + H2S [cytoplasm] + 3 NADP [cytoplasm] + 0.0296276 prot-A0A8B4BTP6 [unknownCompartment3] + 0.0309178 prot-A0A8B4BW33 [unknownCompartment3] => 4 H+ [cytoplasm] + 3 NADPH [cytoplasm] + Sulfite [cytoplasm]. hydrogen-sulfide:NADP+ oxidoreductase, encoded by SAMN02745208_01562 and SAMN02745208_01563.
- 4 H+ [cytoplasm] + 3 NADPH [cytoplasm] + Sulfite [cytoplasm] + 0.0383007 prot-A0A8B4BTP6 [unknownCompartment3] + 0.0399685 prot-A0A8B4BW33 [unknownCompartment3] => 3 H2O [cytoplasm] + H2S [cytoplasm] + 3 NADP [cytoplasm]. hydrogen-sulfide:NADP+ oxidoreductase (reversible), encoded by SAMN02745208_01562 and SAMN02745208_01563.
- 2-Oxobutyrate [cytoplasm] + H2S [cytoplasm] + NH3 [cytoplasm] + 8191.85 prot-A0A8B4BX28 [unknownCompartment3] => H2O [cytoplasm] + L-Homocysteine [cytoplasm]. L-homocysteine hydrogen-sulfide-lyase (deaminating; 2-oxobutanoate-forming) (reversible), encoded by SAMN02745208_01929.
- L-Homocysteine [cytoplasm] + S-Adenosyl-L-methionine [cytoplasm] + 50.7515 prot-A0A8B4BV19 [unknownCompartment3] => L-Methionine [cytoplasm] + S-Adenosyl-homocysteine [cytoplasm]. S-Adenosyl-L-methionine:L-homocysteine S-methyltransferase, encoded by SAMN02745208_01440.
- ATP [cytoplasm] + H2O [cytoplasm] + L-Methionine [cytoplasm] + 1.6227 prot-A0A8B4BSL0 [unknownCompartment3] => PPi [cytoplasm] + Phosphate [cytoplasm] + S-Adenosyl-L-methionine [cytoplasm]. ATP:L-methione S-adenosyltransferase, encoded by SAMN02745208_00243.
- 2-Octaprenyl-6-methoxy-1-4-benzoquinone [cytoplasm] + S-Adenosyl-L-methionine [cytoplasm] + 17.9852 prot-A0A8B4BSV7 [unknownCompartment3] => 2-Octaprenyl-3-methyl-6-methoxy-1-4-benzoquinone [cytoplasm] + S-Adenosyl-homocysteine [cytoplasm]. R0499, encoded by SAMN02745208_00338.
- H2O [cytoplasm] + S-Adenosyl-homocysteine [cytoplasm] + 0.953873 prot-A0A8B4BRX7 [unknownCompartment3] => Adenine [cytoplasm] + S-Ribosyl-homocysteine [cytoplasm]. S-Adenosyl-L-homocysteine homocysteinylribohydrolase, encoded by SAMN02745208_00806.
- Adenine [cytoplasm] + H2O [cytoplasm] + 0.0916125 prot-A0A8B4BTC5 [unknownCompartment3] => Hypoxanthine [cytoplasm] + NH3 [cytoplasm]. Adenine aminohydrolase, encoded by SAMN02745208_01316.
- Hypoxanthine [cytoplasm] + Ribose-1-phosphate [cytoplasm] + 0.0556255 prot-A0A8B4BTH8 [unknownCompartment3] => Inosine [cytoplasm] + Phosphate [cytoplasm]. inosine:orthophosphate ribosyltransferase (reversible), encoded by SAMN02745208_01178.
- Inosine [cytoplasm] + Phosphate [cytoplasm] + 0.000252302 prot-A0A8B4BTH8 [unknownCompartment3] => Hypoxanthine [cytoplasm] + Ribose-1-phosphate [cytoplasm]. inosine:orthophosphate ribosyltransferase, encoded by SAMN02745208_01178.
- Hypoxanthine [cytoplasm] + deoxyribose-1-phosphate [cytoplasm] + 0.0556255 prot-A0A8B4BTH8 [unknownCompartment3] => Deoxyinosine [cytoplasm] + Phosphate [cytoplasm]. Deoxyinosine:orthophosphate ribosyltransferase (reversible), encoded by SAMN02745208_01178.
- Deoxyinosine [cytoplasm] + Phosphate [cytoplasm] + 0.062187 prot-A0A8B4BTH8 [unknownCompartment3] => Hypoxanthine [cytoplasm] + deoxyribose-1-phosphate [cytoplasm]. Deoxyinosine:orthophosphate ribosyltransferase, encoded by SAMN02745208_01178.
- deoxyribose-1-phosphate [cytoplasm] + 0.0712219 prot-A0A8B4BT22 [unknownCompartment3] => deoxyribose-5-phosphate [cytoplasm]. 2-deoxy-D-ribose 1-phosphate 1,5-phosphomutase, encoded by SAMN02745208_01176.
- deoxyribose-5-phosphate [cytoplasm] + 0.0119604 prot-A0A8B4BSD6 [unknownCompartment3] => Acetaldehyde [cytoplasm] + Glyceraldehyde3-phosphate [cytoplasm]. 2-deoxy-D-ribose-5-phosphate acetaldehyde-lyase (D-glyceraldehyde-3-phosphate-forming), encoded by SAMN02745208_01174.
- D-Ribulose5-phosphate [cytoplasm] + Glyceraldehyde3-phosphate [cytoplasm] + L-Glutamine [cytoplasm] + 45.6037 prot-A0A8B4BWC1 [unknownCompartment3] + 68.9217 prot-A0A8B4BXI0 [unknownCompartment3] => 3 H2O [cytoplasm] + L-Glutamate [cytoplasm] + Phosphate [cytoplasm] + Pyridoxal-phosphate [cytoplasm]. rxn05144, encoded by SAMN02745208_02515 and SAMN02745208_02516.
- L-Glutamate [cytoplasm] + 7.07261e-05 prot-A0A8B4BUL2 [unknownCompartment3] => D-Glutamate [cytoplasm]. L-Glutamate racemase, encoded by SAMN02745208_01589.
- D-Glutamate [cytoplasm] + 0.00137904 prot-A0A8B4BUL2 [unknownCompartment3] => L-Glutamate [cytoplasm]. L-Glutamate racemase (reversible), encoded by SAMN02745208_01589.
- L-Glutamate [cytoplasm] + Oxaloacetate [cytoplasm] + 0.0179979 prot-A0A8B4BZL2 [unknownCompartment3] => 2-Oxoglutarate [cytoplasm] + L-Aspartate [cytoplasm]. L-Aspartate:2-oxoglutarate aminotransferase (reversible), encoded by SAMN02745208_02424.
- 2-Oxoglutarate [cytoplasm] + L-Aspartate [cytoplasm] + 0.0227521 prot-A0A8B4BZL2 [unknownCompartment3] => L-Glutamate [cytoplasm] + Oxaloacetate [cytoplasm]. L-Aspartate:2-oxoglutarate aminotransferase, encoded by SAMN02745208_02424.
- L-Glutamate [cytoplasm] + Oxaloacetate [cytoplasm] + 0.0178147 prot-A0A8B4BQM8 [unknownCompartment3] => 2-Oxoglutarate [cytoplasm] + L-Aspartate [cytoplasm]. L-Aspartate:2-oxoglutarate aminotransferase (reversible), encoded by SAMN02745208_00304.
- 2-Oxoglutarate [cytoplasm] + L-Aspartate [cytoplasm] + 0.0225204 prot-A0A8B4BQM8 [unknownCompartment3] => L-Glutamate [cytoplasm] + Oxaloacetate [cytoplasm]. L-Aspartate:2-oxoglutarate aminotransferase, encoded by SAMN02745208_00304.
- 4-Oxobutanoate [cytoplasm] + L-Glutamate [cytoplasm] + 1.27287 prot-A0A8B4BRD9 [unknownCompartment3] => 2-Oxoglutarate [cytoplasm] + GABA [cytoplasm]. 4-Aminobutanoate:2-oxoglutarate aminotransferase (reversible), encoded by SAMN02745208_00913.
- 2-Oxoglutarate [cytoplasm] + GABA [cytoplasm] + 0.29002 prot-A0A8B4BRD9 [unknownCompartment3] => 4-Oxobutanoate [cytoplasm] + L-Glutamate [cytoplasm]. 4-Aminobutanoate:2-oxoglutarate aminotransferase, encoded by SAMN02745208_00913.
- 4-Oxobutanoate [cytoplasm] + H2O [cytoplasm] + NAD [cytoplasm] + 0.0805871 prot-A0A8B4BXY7 [unknownCompartment3] => H+ [cytoplasm] + NADH [cytoplasm] + Succinate [cytoplasm]. succinate-semialdehyde:NAD+ oxidoreductase, encoded by SAMN02745208_01854.
- ATP [cytoplasm] + CoA [cytoplasm] + Succinate [cytoplasm] + 0.162721 prot-A0A8B4BUW0 [unknownCompartment3] + 0.123688 prot-A0A8B4BWX4 [unknownCompartment3] => ADP [cytoplasm] + Phosphate [cytoplasm] + Succinyl-CoA [cytoplasm]. Succinate:CoA ligase (ADP-forming), encoded by SAMN02745208_01908 and SAMN02745208_01909.
- ADP [cytoplasm] + Phosphate [cytoplasm] + Succinyl-CoA [cytoplasm] + 0.0573977 prot-A0A8B4BUW0 [unknownCompartment3] + 0.0436291 prot-A0A8B4BWX4 [unknownCompartment3] => ATP [cytoplasm] + CoA [cytoplasm] + Succinate [cytoplasm]. Succinate:CoA ligase (ADP-forming) (reversible), encoded by SAMN02745208_01908 and SAMN02745208_01909.
- Pyruvate [cytoplasm] + Succinate [cytoplasm] + 0.0886878 prot-A0A8B4BT10 [unknownCompartment3] => Methylisocitrate [cytoplasm]. Methylisocitrate pyruvate-lyase (succinate-forming) (reversible), encoded by SAMN02745208_01364.
- Methylisocitrate [cytoplasm] + 0.0886878 prot-A0A8B4BT10 [unknownCompartment3] => Pyruvate [cytoplasm] + Succinate [cytoplasm]. Methylisocitrate pyruvate-lyase (succinate-forming), encoded by SAMN02745208_01364.
- Pyruvate [cytoplasm] + TPP [cytoplasm] + 0.0235848 prot-A0A8B4BT43 [unknownCompartment3] + 0.0203561 prot-A0A8B4BTQ4 [unknownCompartment3] => 2-Hydroxyethyl-ThPP [cytoplasm] + CO2 [cytoplasm]. pyruvate:thiamin diphosphate acetaldehydetransferase, encoded by SAMN02745208_00428 and SAMN02745208_00429.
- 2-Hydroxyethyl-ThPP [cytoplasm] + Pyruvate [cytoplasm] + 0.0436823 prot-A0A8B4BRA2 [unknownCompartment3] + 0.142241 prot-A0A8B4BTC7 [unknownCompartment3] + 0.141086 prot-A0A8B4BY59 [unknownCompartment3] => (S)-2-Acetolactate [cytoplasm] + TPP [cytoplasm]. 2-Acetolactate pyruvate-lyase (carboxylating), encoded by SAMN02745208_00708 and SAMN02745208_02796 and SAMN02745208_00709.
- S-Acetyldihydrolipoamide [cytoplasm] + TPP [cytoplasm] + 0.0205498 prot-A0A8B4BU27 [unknownCompartment3] + 0.0208768 prot-A0A8B4BX40 [unknownCompartment3] => 2-Hydroxyethyl-ThPP [cytoplasm] + Lipoamide [cytoplasm]. 2-(alpha-Hydroxyethyl)thiamine diphosphate:lipoamide (reversible), encoded by SAMN02745208_01570 and SAMN02745208_01571.
- 2-Hydroxyethyl-ThPP [cytoplasm] + Pyruvate [cytoplasm] + 0.0436823 prot-A0A8B4BRA2 [unknownCompartment3] + 0.142241 prot-A0A8B4BTC7 [unknownCompartment3] + 0.141086 prot-A0A8B4BY59 [unknownCompartment3] => (S)-2-Acetolactate [cytoplasm] + TPP [cytoplasm]. 2-Acetolactate pyruvate-lyase (carboxylating) (reversible), encoded by SAMN02745208_02796 and SAMN02745208_00708 and SAMN02745208_00709.
- S-Acetyldihydrolipoamide [cytoplasm] + TPP [cytoplasm] + 0.0235848 prot-A0A8B4BT43 [unknownCompartment3] + 0.0203561 prot-A0A8B4BTQ4 [unknownCompartment3] => 2-Hydroxyethyl-ThPP [cytoplasm] + Lipoamide [cytoplasm]. 2-(alpha-Hydroxyethyl)thiamine diphosphate:lipoamide (reversible), encoded by SAMN02745208_00428 and SAMN02745208_00429.
- 2-Methyl-1-hydroxypropyl-TPP [cytoplasm] + Lipoamide [cytoplasm] + 1.08242 prot-A0A8B4BVY0 [unknownCompartment3] + 1.05937 prot-A0A8B4BWX5 [unknownCompartment3] => S-(2-Methylpropanoyl)-dihydrolipoamide [cytoplasm] + TPP [cytoplasm]. rxn07431, encoded by SAMN02745208_01510 and SAMN02745208_01509.
- CoA [cytoplasm] + S-(2-Methylpropanoyl)-dihydrolipoamide [cytoplasm] + 2.2191 prot-A0A8B4BTW1 [unknownCompartment3] => Dihydrolipoamide [cytoplasm] + Isobutyryl-CoA [cytoplasm]. 2-methylpropanoyl-CoA:enzyme N6-(dihydrolipoyl)lysine (reversible), encoded by SAMN02745208_01508.
- Dihydrolipoamide [cytoplasm] + Isobutyryl-CoA [cytoplasm] + 2.60386 prot-A0A8B4BTW1 [unknownCompartment3] => CoA [cytoplasm] + S-(2-Methylpropanoyl)-dihydrolipoamide [cytoplasm]. 2-methylpropanoyl-CoA:enzyme N6-(dihydrolipoyl)lysine, encoded by SAMN02745208_01508.
- S-(2-Methylpropanoyl)-dihydrolipoamide [cytoplasm] + TPP [cytoplasm] + 1.08242 prot-A0A8B4BVY0 [unknownCompartment3] + 1.05937 prot-A0A8B4BWX5 [unknownCompartment3] => 2-Methyl-1-hydroxypropyl-TPP [cytoplasm] + Lipoamide [cytoplasm]. rxn07431 (reversible), encoded by SAMN02745208_01510 and SAMN02745208_01509.
- 3-Methyl-1-hydroxybutyl-TPP [cytoplasm] + Lipoamide [cytoplasm] + 1.08242 prot-A0A8B4BVY0 [unknownCompartment3] + 1.05937 prot-A0A8B4BWX5 [unknownCompartment3] => S-(3-Methylbutanoyl)-dihydrolipoamide-E [cytoplasm] + TPP [cytoplasm]. rxn07433, encoded by SAMN02745208_01510 and SAMN02745208_01509.
- CoA [cytoplasm] + S-(3-Methylbutanoyl)-dihydrolipoamide-E [cytoplasm] + 2.2191 prot-A0A8B4BTW1 [unknownCompartment3] => Dihydrolipoamide [cytoplasm] + Isovaleryl-CoA [cytoplasm]. 3-methylbutanoyl-CoA:enzyme N6-(dihydrolipoyl)lysine (reversible), encoded by SAMN02745208_01508.
- 2-Methylbutyryl-CoA [cytoplasm] + Dihydrolipoamide [cytoplasm] + 2.60386 prot-A0A8B4BTW1 [unknownCompartment3] => CoA [cytoplasm] + S-(2-Methylbutanoyl)-dihydrolipoamide-E [cytoplasm]. (S)-2-methylbutanoyl-CoA:enzyme N6-(dihydrolipoyl)lysine, encoded by SAMN02745208_01508.
- CoA [cytoplasm] + S-(2-Methylbutanoyl)-dihydrolipoamide-E [cytoplasm] + 2.2191 prot-A0A8B4BTW1 [unknownCompartment3] => 2-Methylbutyryl-CoA [cytoplasm] + Dihydrolipoamide [cytoplasm]. (S)-2-methylbutanoyl-CoA:enzyme N6-(dihydrolipoyl)lysine (reversible), encoded by SAMN02745208_01508.
- Dihydrolipoamide [cytoplasm] + Isovaleryl-CoA [cytoplasm] + 2.60386 prot-A0A8B4BTW1 [unknownCompartment3] => CoA [cytoplasm] + S-(3-Methylbutanoyl)-dihydrolipoamide-E [cytoplasm]. 3-methylbutanoyl-CoA:enzyme N6-(dihydrolipoyl)lysine, encoded by SAMN02745208_01508.
- S-(3-Methylbutanoyl)-dihydrolipoamide-E [cytoplasm] + TPP [cytoplasm] + 1.08242 prot-A0A8B4BVY0 [unknownCompartment3] + 1.05937 prot-A0A8B4BWX5 [unknownCompartment3] => 3-Methyl-1-hydroxybutyl-TPP [cytoplasm] + Lipoamide [cytoplasm]. rxn07433 (reversible), encoded by SAMN02745208_01510 and SAMN02745208_01509.
- 2-Methyl-1-hydroxybutyl-TPP [cytoplasm] + Lipoamide [cytoplasm] + 1.08242 prot-A0A8B4BVY0 [unknownCompartment3] + 1.05937 prot-A0A8B4BWX5 [unknownCompartment3] => S-(2-Methylbutanoyl)-dihydrolipoamide-E [cytoplasm] + TPP [cytoplasm]. rxn07435, encoded by SAMN02745208_01510 and SAMN02745208_01509.
- S-(2-Methylbutanoyl)-dihydrolipoamide-E [cytoplasm] + TPP [cytoplasm] + 1.08242 prot-A0A8B4BVY0 [unknownCompartment3] + 1.05937 prot-A0A8B4BWX5 [unknownCompartment3] => 2-Methyl-1-hydroxybutyl-TPP [cytoplasm] + Lipoamide [cytoplasm]. rxn07435 (reversible), encoded by SAMN02745208_01510 and SAMN02745208_01509.
- 3-Methyl-2-oxobutanoate [cytoplasm] + TPP [cytoplasm] + 1.08242 prot-A0A8B4BVY0 [unknownCompartment3] + 1.05937 prot-A0A8B4BWX5 [unknownCompartment3] => 2-Methyl-1-hydroxypropyl-TPP [cytoplasm] + CO2 [cytoplasm]. rxn07430, encoded by SAMN02745208_01510 and SAMN02745208_01509.
- 4MOP [cytoplasm] + TPP [cytoplasm] + 1.08242 prot-A0A8B4BVY0 [unknownCompartment3] + 1.05937 prot-A0A8B4BWX5 [unknownCompartment3] => 3-Methyl-1-hydroxybutyl-TPP [cytoplasm] + CO2 [cytoplasm]. rxn07432, encoded by SAMN02745208_01510 and SAMN02745208_01509.
- 3MOP [cytoplasm] + TPP [cytoplasm] + 1.08242 prot-A0A8B4BVY0 [unknownCompartment3] + 1.05937 prot-A0A8B4BWX5 [unknownCompartment3] => 2-Methyl-1-hydroxybutyl-TPP [cytoplasm] + CO2 [cytoplasm]. rxn07434, encoded by SAMN02745208_01510 and SAMN02745208_01509.
- (S)-2-Acetolactate [cytoplasm] + TPP [cytoplasm] + 0.0436823 prot-A0A8B4BRA2 [unknownCompartment3] + 0.142241 prot-A0A8B4BTC7 [unknownCompartment3] + 0.141086 prot-A0A8B4BY59 [unknownCompartment3] => 2-Hydroxyethyl-ThPP [cytoplasm] + Pyruvate [cytoplasm]. 2-Acetolactate pyruvate-lyase (carboxylating), encoded by SAMN02745208_02796 and SAMN02745208_00708 and SAMN02745208_00709.
- CoA [cytoplasm] + Pyruvate [cytoplasm] + 1.85434 prot-A0A8B4BS37 [unknownCompartment3] => Acetyl-CoA [cytoplasm] + Formate [cytoplasm]. Acetyl-CoA:formate C-acetyltransferase, encoded by SAMN02745208_01061.
- Acetyl-CoA [cytoplasm] + Propanoyl-CoA [cytoplasm] + 8.17619 prot-A0A8B4BYB3 [unknownCompartment3] => 2-Methylacetoacetyl-CoA [cytoplasm] + CoA [cytoplasm]. Propanoyl-CoA:acetyl-CoA C-acyltransferase, encoded by SAMN02745208_01978.
- 2-Methylacetoacetyl-CoA [cytoplasm] + CoA [cytoplasm] + 0.773423 prot-A0A8B4BYB3 [unknownCompartment3] => Acetyl-CoA [cytoplasm] + Propanoyl-CoA [cytoplasm]. Propanoyl-CoA:acetyl-CoA C-acyltransferase (reversible), encoded by SAMN02745208_01978.
- Acetyl-CoA [cytoplasm] + Propanoyl-CoA [cytoplasm] + 8.09722 prot-A0A8B4BX50 [unknownCompartment3] => 2-Methylacetoacetyl-CoA [cytoplasm] + CoA [cytoplasm]. Propanoyl-CoA:acetyl-CoA C-acyltransferase, encoded by SAMN02745208_01581.
- 2-Methylacetoacetyl-CoA [cytoplasm] + CoA [cytoplasm] + 0.765953 prot-A0A8B4BX50 [unknownCompartment3] => Acetyl-CoA [cytoplasm] + Propanoyl-CoA [cytoplasm]. Propanoyl-CoA:acetyl-CoA C-acyltransferase (reversible), encoded by SAMN02745208_01581.
- Acetoacetyl-CoA [cytoplasm] + Acetyl-CoA [cytoplasm] + H2O [cytoplasm] + 2.59354 prot-A0A8B4BVE1 [unknownCompartment3] => CoA [cytoplasm] + HMG-CoA [cytoplasm]. (S)-3-Hydroxy-3-methylglutaryl-CoA acetoacetyl-CoA-lyase, encoded by SAMN02745208_00992.
- HMG-CoA [cytoplasm] + 0.0983773 prot-A0A8B4BQR5 [unknownCompartment3] => Acetoacetate [cytoplasm] + Acetyl-CoA [cytoplasm]. (S)-3-Hydroxy-3-methylglutaryl-CoA acetoacetate-lyase, encoded by SAMN02745208_00706.
- ATP [cytoplasm] + Acetoacetate [cytoplasm] + CoA [cytoplasm] + 1.14603 prot-A0A8B4BTR1 [unknownCompartment3] => AMP [cytoplasm] + Acetoacetyl-CoA [cytoplasm] + PPi [cytoplasm]. Acetoacetate:CoA ligase (AMP-forming), encoded by SAMN02745208_00874.
- AMP [cytoplasm] + Acetoacetyl-CoA [cytoplasm] + PPi [cytoplasm] + 1.09513 prot-A0A8B4BTR1 [unknownCompartment3] => ATP [cytoplasm] + Acetoacetate [cytoplasm] + CoA [cytoplasm]. Acetoacetate:CoA ligase (AMP-forming) (reversible), encoded by SAMN02745208_00874.
- Acetoacetate [cytoplasm] + H+ [cytoplasm] + NADH [cytoplasm] + 0.0109107 prot-A0A8B4BV02 [unknownCompartment3] => (R)-3-Hydroxybutanoate [cytoplasm] + NAD [cytoplasm]. (R)-3-Hydroxybutanoate:NAD+ oxidoreductase (reversible), encoded by SAMN02745208_01418.
- (R)-3-Hydroxybutanoate [cytoplasm] + NAD [cytoplasm] + 0.00584218 prot-A0A8B4BV02 [unknownCompartment3] => Acetoacetate [cytoplasm] + H+ [cytoplasm] + NADH [cytoplasm]. (R)-3-Hydroxybutanoate:NAD+ oxidoreductase, encoded by SAMN02745208_01418.
- Acetoacetyl-CoA [cytoplasm] + H+ [cytoplasm] + NADH [cytoplasm] + 0.000194335 prot-A0A8B4BW45 [unknownCompartment3] => (S)-3-Hydroxybutanoyl-CoA [cytoplasm] + NAD [cytoplasm]. (S)-3-Hydroxybutanoyl-CoA:NAD+ oxidoreductase (reversible), encoded by SAMN02745208_02428.
- (S)-3-Hydroxybutanoyl-CoA [cytoplasm] + NAD [cytoplasm] + 0.589481 prot-A0A8B4BW45 [unknownCompartment3] => Acetoacetyl-CoA [cytoplasm] + H+ [cytoplasm] + NADH [cytoplasm]. (S)-3-Hydroxybutanoyl-CoA:NAD+ oxidoreductase, encoded by SAMN02745208_02428.
- Acetoacetyl-CoA [cytoplasm] + H+ [cytoplasm] + NADH [cytoplasm] + 0.000532723 prot-A0A8B4BV79 [unknownCompartment3] => (S)-3-Hydroxybutanoyl-CoA [cytoplasm] + NAD [cytoplasm]. (S)-3-Hydroxybutanoyl-CoA:NAD+ oxidoreductase (reversible), encoded by SAMN02745208_01977.
- (S)-3-Hydroxybutanoyl-CoA [cytoplasm] + NAD [cytoplasm] + 1.61593 prot-A0A8B4BV79 [unknownCompartment3] => Acetoacetyl-CoA [cytoplasm] + H+ [cytoplasm] + NADH [cytoplasm]. (S)-3-Hydroxybutanoyl-CoA:NAD+ oxidoreductase, encoded by SAMN02745208_01977.
- Acetoacetyl-CoA [cytoplasm] + H+ [cytoplasm] + NADPH [cytoplasm] + 0.142493 prot-A0A8B4BW45 [unknownCompartment3] => (S)-3-Hydroxybutanoyl-CoA [cytoplasm] + NADP [cytoplasm]. 3-HYDROXYBUTYRYL-COA-DEHYDROGENASE-RXN, encoded by SAMN02745208_02428.
- (S)-3-Hydroxybutanoyl-CoA [cytoplasm] + 0.00136693 prot-A0A8B4BUK0 [unknownCompartment3] => Crotonoyl-CoA [cytoplasm] + H2O [cytoplasm]. (S)-3-hydroxybutanoyl-CoA hydro-lyase (reversible), encoded by SAMN02745208_01776.
- Crotonoyl-CoA [cytoplasm] + FADH2 [cytoplasm] + 0.360839 prot-A0A8B4BSC7 [unknownCompartment3] => Butanoyl-CoA [cytoplasm] + FAD [cytoplasm]. butanoyl-CoA:electron-transfer flavoprotein 2,3-oxidoreductase (reversible), encoded by SAMN02745208_00950.
- Butanoyl-CoA [cytoplasm] + FAD [cytoplasm] + 1.12017 prot-A0A8B4BSC7 [unknownCompartment3] => Crotonoyl-CoA [cytoplasm] + FADH2 [cytoplasm]. butanoyl-CoA:electron-transfer flavoprotein 2,3-oxidoreductase, encoded by SAMN02745208_00950.
- Crotonoyl-CoA [cytoplasm] + H2O [cytoplasm] + 0.407705 prot-A0A8B4BUK0 [unknownCompartment3] => (S)-3-Hydroxybutanoyl-CoA [cytoplasm]. (S)-3-hydroxybutanoyl-CoA hydro-lyase, encoded by SAMN02745208_01776.

Subsystem: 7. Glycan biosynthesis and metabolism